One subsystem of AGORA2 Campylobacter jejuni subsp jejuni 2008 1025, a genome-scale metabolic model of Campylobacter jejuni subsp jejuni 2008 1025, version 2.01: 10 reactions and 12 genes.

reaction | equation | compartment | EC | gene rule | PMID
D-Glutamate hydro-lyase (cyclizing) | D-Glutamate <-> 5-Oxo-D-proline + H2O | cytosol | - | CJE145_RS07780 | -
glutamate racemase | D-Glutamate <-> L-glutamate | cytosol | 5.1.1.3 | 889250.3.792.peg | -
L-Alanine Transaminase | 2-Oxoglutarate + L-alanine <-> L-glutamate + Pyruvate | cytosol | 2.6.1.2 | - | -
ATP:L-glutamate 1-phosphotransferase | ATP + L-glutamate + H+ <-> ADP + L-Glutamyl 1-phosphate | cytosol | - | CJE145_RS01405 or WP_002855324.1 | -
Glutamine Synthetase | ATP + L-glutamate + Ammonium -> ADP + L-glutamine + H+ + phosphate | cytosol | 6.3.1.2 | 889250.3.680_18.peg | -
L-Glutamate:NADP+ oxidoreductase (transaminating) | 2 L-glutamate + NADP+ <-> 2-Oxoglutarate + L-glutamine + H+ + NADPH | cytosol | 1.4.1.13 | CJE145_RS03225 and CJE145_RS03230 | -
glutamate synthase (NADH2) | 2-Oxoglutarate + L-glutamine + H+ + NADH -> 2 L-glutamate + NAD+ | cytosol | 1.4.1.13 | 889250.3.1107_1.peg or 889250.3.1108_2.peg | -
Glutamate Decarboxylase | L-glutamate + H+ -> 4-Aminobutanoate + CO2 | cytosol | 4.1.1.15 | CJE145_RS02245 or WP_032599057.1 | -
1-pyrroline-5-carboxylate dehydrogenase | 1-Pyrroline-5-carboxylate + 2 H2O + NAD+ -> L-glutamate + H+ + NADH | cytosol | 1.5.1.12 | CJE145_RS02750 | -
1-pyrroline-5-carboxylate dehydrogenase | L-Glutamate 5-semialdehyde + H2O + NAD+ -> L-glutamate + 2 H+ + NADH | cytosol | 1.5.1.12 | CJE145_RS02750 | -

Subsystem: Glutamate metabolism